One subsystem of Model Exported from COBRA Toolbox (emilpaulitz/PCM), a genome-scale metabolic model of an organism or community that the file does not name: 5926 reactions and 125 genes (part 128 of 223).

reaction | equation | compartment | EC | gene rule | PMID
photosystem II | 2 H2O, water [chloroplast] + 4 H+, proton [chloroplast] + 4 Photon [chloroplast] + 2 Plastoquinone-9 [chloroplast] + 0.00847227 prot_G00024 [chloroplast] + 0.00585607 prot_G00137 [chloroplast] + 0.00852701 prot_G00232 [chloroplast] + 0.0043989 prot_G00284 [chloroplast] + 0.00411388 prot_G00503 [chloroplast] + 0.00354605 prot_G00579 [chloroplast] + 0.0105973 prot_G00800 [chloroplast] + 0.00334461 prot_G00816 [chloroplast] + 0.00721216 prot_G01079 [chloroplast] + 0.0170967 prot_G01639 [chloroplast] + 0.0118793 prot_G01706 [chloroplast] + 0.0033811 prot_G01765 [chloroplast] + 0.014829 prot_G01779 [chloroplast] + 0.0144323 prot_P56761 [chloroplast] + 0.00342562 prot_P56779 [chloroplast] + 0.00150243 prot_P56781 [chloroplast] + 0.0025454 prot_P56782 [chloroplast] + 0.00239724 prot_P56790 [chloroplast] + 0.00163125 prot_P60129 [chloroplast] + 0.00139477 prot_P61839 [chloroplast] + 0.00161446 prot_P62095 [chloroplast] + 0.00152104 prot_P62100 [chloroplast] + 0.00138054 prot_P62109 [chloroplast] + 0.00172321 prot_P62113 [chloroplast] => O2, oxygen [chloroplast] + 4 H+, proton [thylakoidLumen] + 2 Plastoquinol-9 [chloroplast] | several | 1.10.3.9 | ATTanz_1_CG10190 and ATTanz_1_CG10430 and ATTanz_1_CG10930 and ATTanz_1_CG11360 and ATTanz_1_1G15490 and ATTanz_1_1G42390 and ATTanz_1_1G59910 and ATTanz_1_1G70640 and ATTanz_1_2G14190 and ATTanz_1_2G29960 and ATTanz_1_3G30260 and ATTanz_1_3G46540 and ATTanz_1_4G28350 and AtCg00070 and AtCg00080 and AtCg00220 and AtCg00270 and AtCg00300 and AtCg00550 and AtCg00560 and AtCg00570 and AtCg00580 and AtCg00690 and AtCg00700 | -
photosystem II | 2 H2O, water [chloroplast] + 4 H+, proton [chloroplast] + 4 Photon [chloroplast] + 2 Plastoquinone-9 [chloroplast] + 0.00847227 prot_G00024 [chloroplast] + 0.00585607 prot_G00137 [chloroplast] + 0.00852701 prot_G00232 [chloroplast] + 0.0043989 prot_G00284 [chloroplast] + 0.00411388 prot_G00503 [chloroplast] + 0.00354605 prot_G00579 [chloroplast] + 0.0105973 prot_G00800 [chloroplast] + 0.00334461 prot_G00816 [chloroplast] + 0.00721216 prot_G01079 [chloroplast] + 0.0118793 prot_G01575 [chloroplast] + 0.0162694 prot_G01576 [chloroplast] + 0.0266649 prot_G01619 [chloroplast] + 0.0033811 prot_G01684 [chloroplast] + 0.0144323 prot_P56761 [chloroplast] + 0.00342562 prot_P56779 [chloroplast] + 0.00150243 prot_P56781 [chloroplast] + 0.0025454 prot_P56782 [chloroplast] + 0.00239724 prot_P56790 [chloroplast] + 0.00163125 prot_P60129 [chloroplast] + 0.00139477 prot_P61839 [chloroplast] + 0.00161446 prot_P62095 [chloroplast] + 0.00152104 prot_P62100 [chloroplast] + 0.00138054 prot_P62109 [chloroplast] + 0.00172321 prot_P62113 [chloroplast] => O2, oxygen [chloroplast] + 4 H+, proton [thylakoidLumen] + 2 Plastoquinol-9 [chloroplast] | several | 1.10.3.9 | ATTanz_1_CG10110 and ATTanz_1_CG10500 and ATTanz_1_CG10730 and ATTanz_1_CG11570 and ATTanz_1_1G15490 and ATTanz_1_1G42390 and ATTanz_1_1G59910 and ATTanz_1_1G70640 and ATTanz_1_2G14190 and ATTanz_1_2G29960 and ATTanz_1_3G30260 and ATTanz_1_3G46540 and ATTanz_1_4G28350 and AtCg00070 and AtCg00080 and AtCg00220 and AtCg00270 and AtCg00300 and AtCg00550 and AtCg00560 and AtCg00570 and AtCg00580 and AtCg00690 and AtCg00700 | -
photosystem II | 2 H2O, water [chloroplast] + 4 H+, proton [chloroplast] + 4 Photon [chloroplast] + 2 Plastoquinone-9 [chloroplast] + 0.00847227 prot_G00024 [chloroplast] + 0.00585607 prot_G00137 [chloroplast] + 0.00852701 prot_G00232 [chloroplast] + 0.0043989 prot_G00284 [chloroplast] + 0.00411388 prot_G00503 [chloroplast] + 0.00354605 prot_G00579 [chloroplast] + 0.0105973 prot_G00800 [chloroplast] + 0.00334461 prot_G00816 [chloroplast] + 0.00721216 prot_G01079 [chloroplast] + 0.0118793 prot_G01575 [chloroplast] + 0.0266649 prot_G01619 [chloroplast] + 0.0033811 prot_G01636 [chloroplast] + 0.0170967 prot_G01673 [chloroplast] + 0.0144323 prot_P56761 [chloroplast] + 0.00342562 prot_P56779 [chloroplast] + 0.00150243 prot_P56781 [chloroplast] + 0.0025454 prot_P56782 [chloroplast] + 0.00239724 prot_P56790 [chloroplast] + 0.00163125 prot_P60129 [chloroplast] + 0.00139477 prot_P61839 [chloroplast] + 0.00161446 prot_P62095 [chloroplast] + 0.00152104 prot_P62100 [chloroplast] + 0.00138054 prot_P62109 [chloroplast] + 0.00172321 prot_P62113 [chloroplast] => O2, oxygen [chloroplast] + 4 H+, proton [thylakoidLumen] + 2 Plastoquinol-9 [chloroplast] | several | 1.10.3.9 | ATTanz_1_CG10110 and ATTanz_1_CG10500 and ATTanz_1_CG11040 and ATTanz_1_CG11250 and ATTanz_1_1G15490 and ATTanz_1_1G42390 and ATTanz_1_1G59910 and ATTanz_1_1G70640 and ATTanz_1_2G14190 and ATTanz_1_2G29960 and ATTanz_1_3G30260 and ATTanz_1_3G46540 and ATTanz_1_4G28350 and AtCg00070 and AtCg00080 and AtCg00220 and AtCg00270 and AtCg00300 and AtCg00550 and AtCg00560 and AtCg00570 and AtCg00580 and AtCg00690 and AtCg00700 | -
photosystem II | 2 H2O, water [chloroplast] + 4 H+, proton [chloroplast] + 4 Photon [chloroplast] + 2 Plastoquinone-9 [chloroplast] + 0.00847227 prot_G00024 [chloroplast] + 0.00585607 prot_G00137 [chloroplast] + 0.00852701 prot_G00232 [chloroplast] + 0.0043989 prot_G00284 [chloroplast] + 0.00411388 prot_G00503 [chloroplast] + 0.00354605 prot_G00579 [chloroplast] + 0.0105973 prot_G00800 [chloroplast] + 0.00334461 prot_G00816 [chloroplast] + 0.00721216 prot_G01079 [chloroplast] + 0.0118793 prot_G01575 [chloroplast] + 0.0170967 prot_G01601 [chloroplast] + 0.0266649 prot_G01619 [chloroplast] + 0.0033811 prot_G01664 [chloroplast] + 0.0144323 prot_P56761 [chloroplast] + 0.00342562 prot_P56779 [chloroplast] + 0.00150243 prot_P56781 [chloroplast] + 0.0025454 prot_P56782 [chloroplast] + 0.00239724 prot_P56790 [chloroplast] + 0.00163125 prot_P60129 [chloroplast] + 0.00139477 prot_P61839 [chloroplast] + 0.00161446 prot_P62095 [chloroplast] + 0.00152104 prot_P62100 [chloroplast] + 0.00138054 prot_P62109 [chloroplast] + 0.00172321 prot_P62113 [chloroplast] => O2, oxygen [chloroplast] + 4 H+, proton [thylakoidLumen] + 2 Plastoquinol-9 [chloroplast] | several | 1.10.3.9 | ATTanz_1_CG10110 and ATTanz_1_CG10500 and ATTanz_1_CG11030 and ATTanz_1_CG11260 and ATTanz_1_1G15490 and ATTanz_1_1G42390 and ATTanz_1_1G59910 and ATTanz_1_1G70640 and ATTanz_1_2G14190 and ATTanz_1_2G29960 and ATTanz_1_3G30260 and ATTanz_1_3G46540 and ATTanz_1_4G28350 and AtCg00070 and AtCg00080 and AtCg00220 and AtCg00270 and AtCg00300 and AtCg00550 and AtCg00560 and AtCg00570 and AtCg00580 and AtCg00690 and AtCg00700 | -
photosystem II | 2 H2O, water [chloroplast] + 4 H+, proton [chloroplast] + 4 Photon [chloroplast] + 2 Plastoquinone-9 [chloroplast] + 0.00847227 prot_G00024 [chloroplast] + 0.00585607 prot_G00137 [chloroplast] + 0.00852701 prot_G00232 [chloroplast] + 0.0043989 prot_G00284 [chloroplast] + 0.00411388 prot_G00503 [chloroplast] + 0.00354605 prot_G00579 [chloroplast] + 0.0105973 prot_G00800 [chloroplast] + 0.00334461 prot_G00816 [chloroplast] + 0.00721216 prot_G01079 [chloroplast] + 0.0033811 prot_G01568 [chloroplast] + 0.0118793 prot_G01575 [chloroplast] + 0.0266649 prot_G01619 [chloroplast] + 0.0167511 prot_G01767 [chloroplast] + 0.0144323 prot_P56761 [chloroplast] + 0.00342562 prot_P56779 [chloroplast] + 0.00150243 prot_P56781 [chloroplast] + 0.0025454 prot_P56782 [chloroplast] + 0.00239724 prot_P56790 [chloroplast] + 0.00163125 prot_P60129 [chloroplast] + 0.00139477 prot_P61839 [chloroplast] + 0.00161446 prot_P62095 [chloroplast] + 0.00152104 prot_P62100 [chloroplast] + 0.00138054 prot_P62109 [chloroplast] + 0.00172321 prot_P62113 [chloroplast] => O2, oxygen [chloroplast] + 4 H+, proton [thylakoidLumen] + 2 Plastoquinol-9 [chloroplast] | several | 1.10.3.9 | ATTanz_1_CG10110 and ATTanz_1_CG10500 and ATTanz_1_CG10940 and ATTanz_1_CG11350 and ATTanz_1_1G15490 and ATTanz_1_1G42390 and ATTanz_1_1G59910 and ATTanz_1_1G70640 and ATTanz_1_2G14190 and ATTanz_1_2G29960 and ATTanz_1_3G30260 and ATTanz_1_3G46540 and ATTanz_1_4G28350 and AtCg00070 and AtCg00080 and AtCg00220 and AtCg00270 and AtCg00300 and AtCg00550 and AtCg00560 and AtCg00570 and AtCg00580 and AtCg00690 and AtCg00700 | -
photosystem II | 2 H2O, water [chloroplast] + 4 H+, proton [chloroplast] + 4 Photon [chloroplast] + 2 Plastoquinone-9 [chloroplast] + 0.00847227 prot_G00024 [chloroplast] + 0.00585607 prot_G00137 [chloroplast] + 0.00852701 prot_G00232 [chloroplast] + 0.0043989 prot_G00284 [chloroplast] + 0.00411388 prot_G00503 [chloroplast] + 0.00354605 prot_G00579 [chloroplast] + 0.00334461 prot_G00816 [chloroplast] + 0.00721216 prot_G01079 [chloroplast] + 0.0106338 prot_G01365 [chloroplast] + 0.0266649 prot_G01619 [chloroplast] + 0.0118793 prot_G01706 [chloroplast] + 0.0033811 prot_G01722 [chloroplast] + 0.0167511 prot_G01767 [chloroplast] + 0.0144323 prot_P56761 [chloroplast] + 0.00342562 prot_P56779 [chloroplast] + 0.00150243 prot_P56781 [chloroplast] + 0.0025454 prot_P56782 [chloroplast] + 0.00239724 prot_P56790 [chloroplast] + 0.00163125 prot_P60129 [chloroplast] + 0.00139477 prot_P61839 [chloroplast] + 0.00161446 prot_P62095 [chloroplast] + 0.00152104 prot_P62100 [chloroplast] + 0.00138054 prot_P62109 [chloroplast] + 0.00172321 prot_P62113 [chloroplast] => O2, oxygen [chloroplast] + 4 H+, proton [thylakoidLumen] + 2 Plastoquinol-9 [chloroplast] | several | 1.10.3.9 | ATTanz_1_CG10190 and ATTanz_1_CG10500 and ATTanz_1_CG11350 and ATTanz_1_CG11460 and ATTanz_1_1G15490 and ATTanz_1_1G42390 and ATTanz_1_1G59910 and ATTanz_1_1G70640 and ATTanz_1_2G14190 and ATTanz_1_2G29960 and ATTanz_1_3G30260 and ATTanz_1_4G28350 and ATTanz_1_5G66040 and AtCg00070 and AtCg00080 and AtCg00220 and AtCg00270 and AtCg00300 and AtCg00550 and AtCg00560 and AtCg00570 and AtCg00580 and AtCg00690 and AtCg00700 | -
photosystem II | 2 H2O, water [chloroplast] + 4 H+, proton [chloroplast] + 4 Photon [chloroplast] + 2 Plastoquinone-9 [chloroplast] + 0.00847227 prot_G00024 [chloroplast] + 0.00585607 prot_G00137 [chloroplast] + 0.00852701 prot_G00232 [chloroplast] + 0.0043989 prot_G00284 [chloroplast] + 0.00411388 prot_G00503 [chloroplast] + 0.00354605 prot_G00579 [chloroplast] + 0.0105973 prot_G00800 [chloroplast] + 0.00334461 prot_G00816 [chloroplast] + 0.00721216 prot_G01079 [chloroplast] + 0.0118793 prot_G01575 [chloroplast] + 0.0266649 prot_G01619 [chloroplast] + 0.0170967 prot_G01639 [chloroplast] + 0.0033811 prot_G01765 [chloroplast] + 0.0144323 prot_P56761 [chloroplast] + 0.00342562 prot_P56779 [chloroplast] + 0.00150243 prot_P56781 [chloroplast] + 0.0025454 prot_P56782 [chloroplast] + 0.00239724 prot_P56790 [chloroplast] + 0.00163125 prot_P60129 [chloroplast] + 0.00139477 prot_P61839 [chloroplast] + 0.00161446 prot_P62095 [chloroplast] + 0.00152104 prot_P62100 [chloroplast] + 0.00138054 prot_P62109 [chloroplast] + 0.00172321 prot_P62113 [chloroplast] => O2, oxygen [chloroplast] + 4 H+, proton [thylakoidLumen] + 2 Plastoquinol-9 [chloroplast] | several | 1.10.3.9 | ATTanz_1_CG10110 and ATTanz_1_CG10500 and ATTanz_1_CG10930 and ATTanz_1_CG11360 and ATTanz_1_1G15490 and ATTanz_1_1G42390 and ATTanz_1_1G59910 and ATTanz_1_1G70640 and ATTanz_1_2G14190 and ATTanz_1_2G29960 and ATTanz_1_3G30260 and ATTanz_1_3G46540 and ATTanz_1_4G28350 and AtCg00070 and AtCg00080 and AtCg00220 and AtCg00270 and AtCg00300 and AtCg00550 and AtCg00560 and AtCg00570 and AtCg00580 and AtCg00690 and AtCg00700 | -
photosystem II | 2 H2O, water [chloroplast] + 4 H+, proton [chloroplast] + 4 Photon [chloroplast] + 2 Plastoquinone-9 [chloroplast] + 0.00847227 prot_G00024 [chloroplast] + 0.00585607 prot_G00137 [chloroplast] + 0.00852701 prot_G00232 [chloroplast] + 0.0043989 prot_G00284 [chloroplast] + 0.00411388 prot_G00503 [chloroplast] + 0.00354605 prot_G00579 [chloroplast] + 0.0105973 prot_G00800 [chloroplast] + 0.00334461 prot_G00816 [chloroplast] + 0.00721216 prot_G01079 [chloroplast] + 0.0162694 prot_G01576 [chloroplast] + 0.0106965 prot_G01588 [chloroplast] + 0.0033811 prot_G01664 [chloroplast] + 0.0266649 prot_G01698 [chloroplast] + 0.0144323 prot_P56761 [chloroplast] + 0.00342562 prot_P56779 [chloroplast] + 0.00150243 prot_P56781 [chloroplast] + 0.0025454 prot_P56782 [chloroplast] + 0.00239724 prot_P56790 [chloroplast] + 0.00163125 prot_P60129 [chloroplast] + 0.00139477 prot_P61839 [chloroplast] + 0.00161446 prot_P62095 [chloroplast] + 0.00152104 prot_P62100 [chloroplast] + 0.00138054 prot_P62109 [chloroplast] + 0.00172321 prot_P62113 [chloroplast] => O2, oxygen [chloroplast] + 4 H+, proton [thylakoidLumen] + 2 Plastoquinol-9 [chloroplast] | several | 1.10.3.9 | ATTanz_1_CG10360 and ATTanz_1_CG10540 and ATTanz_1_CG10730 and ATTanz_1_CG11260 and ATTanz_1_1G15490 and ATTanz_1_1G42390 and ATTanz_1_1G59910 and ATTanz_1_1G70640 and ATTanz_1_2G14190 and ATTanz_1_2G29960 and ATTanz_1_3G30260 and ATTanz_1_3G46540 and ATTanz_1_4G28350 and AtCg00070 and AtCg00080 and AtCg00220 and AtCg00270 and AtCg00300 and AtCg00550 and AtCg00560 and AtCg00570 and AtCg00580 and AtCg00690 and AtCg00700 | -
photosystem II | 2 H2O, water [chloroplast] + 4 H+, proton [chloroplast] + 4 Photon [chloroplast] + 2 Plastoquinone-9 [chloroplast] + 0.00847227 prot_G00024 [chloroplast] + 0.00585607 prot_G00137 [chloroplast] + 0.00852701 prot_G00232 [chloroplast] + 0.0043989 prot_G00284 [chloroplast] + 0.00411388 prot_G00503 [chloroplast] + 0.00354605 prot_G00579 [chloroplast] + 0.0105973 prot_G00800 [chloroplast] + 0.00334461 prot_G00816 [chloroplast] + 0.00721216 prot_G01079 [chloroplast] + 0.0033811 prot_G01568 [chloroplast] + 0.0118793 prot_G01589 [chloroplast] + 0.0266649 prot_G01619 [chloroplast] + 0.0170967 prot_G01717 [chloroplast] + 0.0144323 prot_P56761 [chloroplast] + 0.00342562 prot_P56779 [chloroplast] + 0.00150243 prot_P56781 [chloroplast] + 0.0025454 prot_P56782 [chloroplast] + 0.00239724 prot_P56790 [chloroplast] + 0.00163125 prot_P60129 [chloroplast] + 0.00139477 prot_P61839 [chloroplast] + 0.00161446 prot_P62095 [chloroplast] + 0.00152104 prot_P62100 [chloroplast] + 0.00138054 prot_P62109 [chloroplast] + 0.00172321 prot_P62113 [chloroplast] => O2, oxygen [chloroplast] + 4 H+, proton [thylakoidLumen] + 2 Plastoquinol-9 [chloroplast] | several | 1.10.3.9 | ATTanz_1_CG10300 and ATTanz_1_CG10500 and ATTanz_1_CG10940 and ATTanz_1_CG11150 and ATTanz_1_1G15490 and ATTanz_1_1G42390 and ATTanz_1_1G59910 and ATTanz_1_1G70640 and ATTanz_1_2G14190 and ATTanz_1_2G29960 and ATTanz_1_3G30260 and ATTanz_1_3G46540 and ATTanz_1_4G28350 and AtCg00070 and AtCg00080 and AtCg00220 and AtCg00270 and AtCg00300 and AtCg00550 and AtCg00560 and AtCg00570 and AtCg00580 and AtCg00690 and AtCg00700 | -
photosystem II | 2 H2O, water [chloroplast] + 4 H+, proton [chloroplast] + 4 Photon [chloroplast] + 2 Plastoquinone-9 [chloroplast] + 0.00847227 prot_G00024 [chloroplast] + 0.00585607 prot_G00137 [chloroplast] + 0.00852701 prot_G00232 [chloroplast] + 0.0043989 prot_G00284 [chloroplast] + 0.00411388 prot_G00503 [chloroplast] + 0.00354605 prot_G00579 [chloroplast] + 0.0105973 prot_G00800 [chloroplast] + 0.00334461 prot_G00816 [chloroplast] + 0.00721216 prot_G01079 [chloroplast] + 0.0118793 prot_G01589 [chloroplast] + 0.0266649 prot_G01619 [chloroplast] + 0.0170967 prot_G01639 [chloroplast] + 0.0033811 prot_G01740 [chloroplast] + 0.0144323 prot_P56761 [chloroplast] + 0.00342562 prot_P56779 [chloroplast] + 0.00150243 prot_P56781 [chloroplast] + 0.0025454 prot_P56782 [chloroplast] + 0.00239724 prot_P56790 [chloroplast] + 0.00163125 prot_P60129 [chloroplast] + 0.00139477 prot_P61839 [chloroplast] + 0.00161446 prot_P62095 [chloroplast] + 0.00152104 prot_P62100 [chloroplast] + 0.00138054 prot_P62109 [chloroplast] + 0.00172321 prot_P62113 [chloroplast] => O2, oxygen [chloroplast] + 4 H+, proton [thylakoidLumen] + 2 Plastoquinol-9 [chloroplast] | several | 1.10.3.9 | ATTanz_1_CG10300 and ATTanz_1_CG10500 and ATTanz_1_CG10930 and ATTanz_1_CG11160 and ATTanz_1_1G15490 and ATTanz_1_1G42390 and ATTanz_1_1G59910 and ATTanz_1_1G70640 and ATTanz_1_2G14190 and ATTanz_1_2G29960 and ATTanz_1_3G30260 and ATTanz_1_3G46540 and ATTanz_1_4G28350 and AtCg00070 and AtCg00080 and AtCg00220 and AtCg00270 and AtCg00300 and AtCg00550 and AtCg00560 and AtCg00570 and AtCg00580 and AtCg00690 and AtCg00700 | -
photosystem II | 2 H2O, water [chloroplast] + 4 H+, proton [chloroplast] + 4 Photon [chloroplast] + 2 Plastoquinone-9 [chloroplast] + 0.00847227 prot_G00024 [chloroplast] + 0.00585607 prot_G00137 [chloroplast] + 0.00852701 prot_G00232 [chloroplast] + 0.0043989 prot_G00284 [chloroplast] + 0.00411388 prot_G00503 [chloroplast] + 0.00354605 prot_G00579 [chloroplast] + 0.0105973 prot_G00800 [chloroplast] + 0.00334461 prot_G00816 [chloroplast] + 0.00721216 prot_G01079 [chloroplast] + 0.0162694 prot_G01576 [chloroplast] + 0.0118793 prot_G01589 [chloroplast] + 0.0266649 prot_G01619 [chloroplast] + 0.0033811 prot_G01765 [chloroplast] + 0.0144323 prot_P56761 [chloroplast] + 0.00342562 prot_P56779 [chloroplast] + 0.00150243 prot_P56781 [chloroplast] + 0.0025454 prot_P56782 [chloroplast] + 0.00239724 prot_P56790 [chloroplast] + 0.00163125 prot_P60129 [chloroplast] + 0.00139477 prot_P61839 [chloroplast] + 0.00161446 prot_P62095 [chloroplast] + 0.00152104 prot_P62100 [chloroplast] + 0.00138054 prot_P62109 [chloroplast] + 0.00172321 prot_P62113 [chloroplast] => O2, oxygen [chloroplast] + 4 H+, proton [thylakoidLumen] + 2 Plastoquinol-9 [chloroplast] | several | 1.10.3.9 | ATTanz_1_CG10300 and ATTanz_1_CG10500 and ATTanz_1_CG10730 and ATTanz_1_CG11360 and ATTanz_1_1G15490 and ATTanz_1_1G42390 and ATTanz_1_1G59910 and ATTanz_1_1G70640 and ATTanz_1_2G14190 and ATTanz_1_2G29960 and ATTanz_1_3G30260 and ATTanz_1_3G46540 and ATTanz_1_4G28350 and AtCg00070 and AtCg00080 and AtCg00220 and AtCg00270 and AtCg00300 and AtCg00550 and AtCg00560 and AtCg00570 and AtCg00580 and AtCg00690 and AtCg00700 | -
photosystem II | 2 H2O, water [chloroplast] + 4 H+, proton [chloroplast] + 4 Photon [chloroplast] + 2 Plastoquinone-9 [chloroplast] + 0.00847227 prot_G00024 [chloroplast] + 0.00585607 prot_G00137 [chloroplast] + 0.00852701 prot_G00232 [chloroplast] + 0.0043989 prot_G00284 [chloroplast] + 0.00411388 prot_G00503 [chloroplast] + 0.00354605 prot_G00579 [chloroplast] + 0.0105973 prot_G00800 [chloroplast] + 0.00334461 prot_G00816 [chloroplast] + 0.00721216 prot_G01079 [chloroplast] + 0.0118793 prot_G01575 [chloroplast] + 0.0033811 prot_G01636 [chloroplast] + 0.0266649 prot_G01696 [chloroplast] + 0.0170967 prot_G01717 [chloroplast] + 0.0144323 prot_P56761 [chloroplast] + 0.00342562 prot_P56779 [chloroplast] + 0.00150243 prot_P56781 [chloroplast] + 0.0025454 prot_P56782 [chloroplast] + 0.00239724 prot_P56790 [chloroplast] + 0.00163125 prot_P60129 [chloroplast] + 0.00139477 prot_P61839 [chloroplast] + 0.00161446 prot_P62095 [chloroplast] + 0.00152104 prot_P62100 [chloroplast] + 0.00138054 prot_P62109 [chloroplast] + 0.00172321 prot_P62113 [chloroplast] => O2, oxygen [chloroplast] + 4 H+, proton [thylakoidLumen] + 2 Plastoquinol-9 [chloroplast] | several | 1.10.3.9 | ATTanz_1_CG10110 and ATTanz_1_CG10590 and ATTanz_1_CG11040 and ATTanz_1_CG11150 and ATTanz_1_1G15490 and ATTanz_1_1G42390 and ATTanz_1_1G59910 and ATTanz_1_1G70640 and ATTanz_1_2G14190 and ATTanz_1_2G29960 and ATTanz_1_3G30260 and ATTanz_1_3G46540 and ATTanz_1_4G28350 and AtCg00070 and AtCg00080 and AtCg00220 and AtCg00270 and AtCg00300 and AtCg00550 and AtCg00560 and AtCg00570 and AtCg00580 and AtCg00690 and AtCg00700 | -
photosystem II | 2 H2O, water [chloroplast] + 4 H+, proton [chloroplast] + 4 Photon [chloroplast] + 2 Plastoquinone-9 [chloroplast] + 0.00847227 prot_G00024 [chloroplast] + 0.00585607 prot_G00137 [chloroplast] + 0.00852701 prot_G00232 [chloroplast] + 0.0043989 prot_G00284 [chloroplast] + 0.00411388 prot_G00503 [chloroplast] + 0.00354605 prot_G00579 [chloroplast] + 0.0105973 prot_G00800 [chloroplast] + 0.00334461 prot_G00816 [chloroplast] + 0.00721216 prot_G01079 [chloroplast] + 0.0118793 prot_G01575 [chloroplast] + 0.0170967 prot_G01601 [chloroplast] + 0.0266649 prot_G01696 [chloroplast] + 0.0033811 prot_G01740 [chloroplast] + 0.0144323 prot_P56761 [chloroplast] + 0.00342562 prot_P56779 [chloroplast] + 0.00150243 prot_P56781 [chloroplast] + 0.0025454 prot_P56782 [chloroplast] + 0.00239724 prot_P56790 [chloroplast] + 0.00163125 prot_P60129 [chloroplast] + 0.00139477 prot_P61839 [chloroplast] + 0.00161446 prot_P62095 [chloroplast] + 0.00152104 prot_P62100 [chloroplast] + 0.00138054 prot_P62109 [chloroplast] + 0.00172321 prot_P62113 [chloroplast] => O2, oxygen [chloroplast] + 4 H+, proton [thylakoidLumen] + 2 Plastoquinol-9 [chloroplast] | several | 1.10.3.9 | ATTanz_1_CG10110 and ATTanz_1_CG10590 and ATTanz_1_CG11030 and ATTanz_1_CG11160 and ATTanz_1_1G15490 and ATTanz_1_1G42390 and ATTanz_1_1G59910 and ATTanz_1_1G70640 and ATTanz_1_2G14190 and ATTanz_1_2G29960 and ATTanz_1_3G30260 and ATTanz_1_3G46540 and ATTanz_1_4G28350 and AtCg00070 and AtCg00080 and AtCg00220 and AtCg00270 and AtCg00300 and AtCg00550 and AtCg00560 and AtCg00570 and AtCg00580 and AtCg00690 and AtCg00700 | -
photosystem II | 2 H2O, water [chloroplast] + 4 H+, proton [chloroplast] + 4 Photon [chloroplast] + 2 Plastoquinone-9 [chloroplast] + 0.00847227 prot_G00024 [chloroplast] + 0.00585607 prot_G00137 [chloroplast] + 0.00852701 prot_G00232 [chloroplast] + 0.0043989 prot_G00284 [chloroplast] + 0.00411388 prot_G00503 [chloroplast] + 0.00354605 prot_G00579 [chloroplast] + 0.0105973 prot_G00800 [chloroplast] + 0.00334461 prot_G00816 [chloroplast] + 0.00721216 prot_G01079 [chloroplast] + 0.0033811 prot_G01568 [chloroplast] + 0.0118793 prot_G01575 [chloroplast] + 0.0170967 prot_G01673 [chloroplast] + 0.0266649 prot_G01696 [chloroplast] + 0.0144323 prot_P56761 [chloroplast] + 0.00342562 prot_P56779 [chloroplast] + 0.00150243 prot_P56781 [chloroplast] + 0.0025454 prot_P56782 [chloroplast] + 0.00239724 prot_P56790 [chloroplast] + 0.00163125 prot_P60129 [chloroplast] + 0.00139477 prot_P61839 [chloroplast] + 0.00161446 prot_P62095 [chloroplast] + 0.00152104 prot_P62100 [chloroplast] + 0.00138054 prot_P62109 [chloroplast] + 0.00172321 prot_P62113 [chloroplast] => O2, oxygen [chloroplast] + 4 H+, proton [thylakoidLumen] + 2 Plastoquinol-9 [chloroplast] | several | 1.10.3.9 | ATTanz_1_CG10110 and ATTanz_1_CG10590 and ATTanz_1_CG10940 and ATTanz_1_CG11250 and ATTanz_1_1G15490 and ATTanz_1_1G42390 and ATTanz_1_1G59910 and ATTanz_1_1G70640 and ATTanz_1_2G14190 and ATTanz_1_2G29960 and ATTanz_1_3G30260 and ATTanz_1_3G46540 and ATTanz_1_4G28350 and AtCg00070 and AtCg00080 and AtCg00220 and AtCg00270 and AtCg00300 and AtCg00550 and AtCg00560 and AtCg00570 and AtCg00580 and AtCg00690 and AtCg00700 | -
photosystem II | 2 H2O, water [chloroplast] + 4 H+, proton [chloroplast] + 4 Photon [chloroplast] + 2 Plastoquinone-9 [chloroplast] + 0.00847227 prot_G00024 [chloroplast] + 0.00585607 prot_G00137 [chloroplast] + 0.00852701 prot_G00232 [chloroplast] + 0.0043989 prot_G00284 [chloroplast] + 0.00411388 prot_G00503 [chloroplast] + 0.00354605 prot_G00579 [chloroplast] + 0.0105973 prot_G00800 [chloroplast] + 0.00334461 prot_G00816 [chloroplast] + 0.00721216 prot_G01079 [chloroplast] + 0.0118793 prot_G01575 [chloroplast] + 0.0170967 prot_G01639 [chloroplast] + 0.0033811 prot_G01664 [chloroplast] + 0.0266649 prot_G01696 [chloroplast] + 0.0144323 prot_P56761 [chloroplast] + 0.00342562 prot_P56779 [chloroplast] + 0.00150243 prot_P56781 [chloroplast] + 0.0025454 prot_P56782 [chloroplast] + 0.00239724 prot_P56790 [chloroplast] + 0.00163125 prot_P60129 [chloroplast] + 0.00139477 prot_P61839 [chloroplast] + 0.00161446 prot_P62095 [chloroplast] + 0.00152104 prot_P62100 [chloroplast] + 0.00138054 prot_P62109 [chloroplast] + 0.00172321 prot_P62113 [chloroplast] => O2, oxygen [chloroplast] + 4 H+, proton [thylakoidLumen] + 2 Plastoquinol-9 [chloroplast] | several | 1.10.3.9 | ATTanz_1_CG10110 and ATTanz_1_CG10590 and ATTanz_1_CG10930 and ATTanz_1_CG11260 and ATTanz_1_1G15490 and ATTanz_1_1G42390 and ATTanz_1_1G59910 and ATTanz_1_1G70640 and ATTanz_1_2G14190 and ATTanz_1_2G29960 and ATTanz_1_3G30260 and ATTanz_1_3G46540 and ATTanz_1_4G28350 and AtCg00070 and AtCg00080 and AtCg00220 and AtCg00270 and AtCg00300 and AtCg00550 and AtCg00560 and AtCg00570 and AtCg00580 and AtCg00690 and AtCg00700 | -
photosystem II | 2 H2O, water [chloroplast] + 4 H+, proton [chloroplast] + 4 Photon [chloroplast] + 2 Plastoquinone-9 [chloroplast] + 0.00847227 prot_G00024 [chloroplast] + 0.00585607 prot_G00137 [chloroplast] + 0.00852701 prot_G00232 [chloroplast] + 0.0043989 prot_G00284 [chloroplast] + 0.00411388 prot_G00503 [chloroplast] + 0.00354605 prot_G00579 [chloroplast] + 0.0105973 prot_G00800 [chloroplast] + 0.00334461 prot_G00816 [chloroplast] + 0.00721216 prot_G01079 [chloroplast] + 0.0118793 prot_G01575 [chloroplast] + 0.0162694 prot_G01576 [chloroplast] + 0.0266649 prot_G01696 [chloroplast] + 0.0033811 prot_G01722 [chloroplast] + 0.0144323 prot_P56761 [chloroplast] + 0.00342562 prot_P56779 [chloroplast] + 0.00150243 prot_P56781 [chloroplast] + 0.0025454 prot_P56782 [chloroplast] + 0.00239724 prot_P56790 [chloroplast] + 0.00163125 prot_P60129 [chloroplast] + 0.00139477 prot_P61839 [chloroplast] + 0.00161446 prot_P62095 [chloroplast] + 0.00152104 prot_P62100 [chloroplast] + 0.00138054 prot_P62109 [chloroplast] + 0.00172321 prot_P62113 [chloroplast] => O2, oxygen [chloroplast] + 4 H+, proton [thylakoidLumen] + 2 Plastoquinol-9 [chloroplast] | several | 1.10.3.9 | ATTanz_1_CG10110 and ATTanz_1_CG10590 and ATTanz_1_CG10730 and ATTanz_1_CG11460 and ATTanz_1_1G15490 and ATTanz_1_1G42390 and ATTanz_1_1G59910 and ATTanz_1_1G70640 and ATTanz_1_2G14190 and ATTanz_1_2G29960 and ATTanz_1_3G30260 and ATTanz_1_3G46540 and ATTanz_1_4G28350 and AtCg00070 and AtCg00080 and AtCg00220 and AtCg00270 and AtCg00300 and AtCg00550 and AtCg00560 and AtCg00570 and AtCg00580 and AtCg00690 and AtCg00700 | -
photosystem II | 2 H2O, water [chloroplast] + 4 H+, proton [chloroplast] + 4 Photon [chloroplast] + 2 Plastoquinone-9 [chloroplast] + 0.00847227 prot_G00024 [chloroplast] + 0.00585607 prot_G00137 [chloroplast] + 0.00852701 prot_G00232 [chloroplast] + 0.0043989 prot_G00284 [chloroplast] + 0.00411388 prot_G00503 [chloroplast] + 0.00354605 prot_G00579 [chloroplast] + 0.00334461 prot_G00816 [chloroplast] + 0.00721216 prot_G01079 [chloroplast] + 0.0106338 prot_G01365 [chloroplast] + 0.0033811 prot_G01684 [chloroplast] + 0.0266649 prot_G01698 [chloroplast] + 0.0118793 prot_G01726 [chloroplast] + 0.0167511 prot_G01767 [chloroplast] + 0.0144323 prot_P56761 [chloroplast] + 0.00342562 prot_P56779 [chloroplast] + 0.00150243 prot_P56781 [chloroplast] + 0.0025454 prot_P56782 [chloroplast] + 0.00239724 prot_P56790 [chloroplast] + 0.00163125 prot_P60129 [chloroplast] + 0.00139477 prot_P61839 [chloroplast] + 0.00161446 prot_P62095 [chloroplast] + 0.00152104 prot_P62100 [chloroplast] + 0.00138054 prot_P62109 [chloroplast] + 0.00172321 prot_P62113 [chloroplast] => O2, oxygen [chloroplast] + 4 H+, proton [thylakoidLumen] + 2 Plastoquinol-9 [chloroplast] | several | 1.10.3.9 | ATTanz_1_CG10040 and ATTanz_1_CG10540 and ATTanz_1_CG11350 and ATTanz_1_CG11570 and ATTanz_1_1G15490 and ATTanz_1_1G42390 and ATTanz_1_1G59910 and ATTanz_1_1G70640 and ATTanz_1_2G14190 and ATTanz_1_2G29960 and ATTanz_1_3G30260 and ATTanz_1_4G28350 and ATTanz_1_5G66040 and AtCg00070 and AtCg00080 and AtCg00220 and AtCg00270 and AtCg00300 and AtCg00550 and AtCg00560 and AtCg00570 and AtCg00580 and AtCg00690 and AtCg00700 | -
photosystem II | 2 H2O, water [chloroplast] + 4 H+, proton [chloroplast] + 4 Photon [chloroplast] + 2 Plastoquinone-9 [chloroplast] + 0.00847227 prot_G00024 [chloroplast] + 0.00585607 prot_G00137 [chloroplast] + 0.00852701 prot_G00232 [chloroplast] + 0.0043989 prot_G00284 [chloroplast] + 0.00411388 prot_G00503 [chloroplast] + 0.00354605 prot_G00579 [chloroplast] + 0.0105973 prot_G00800 [chloroplast] + 0.00334461 prot_G00816 [chloroplast] + 0.00721216 prot_G01079 [chloroplast] + 0.0266649 prot_G01698 [chloroplast] + 0.0170967 prot_G01717 [chloroplast] + 0.0118793 prot_G01726 [chloroplast] + 0.0033811 prot_G01740 [chloroplast] + 0.0144323 prot_P56761 [chloroplast] + 0.00342562 prot_P56779 [chloroplast] + 0.00150243 prot_P56781 [chloroplast] + 0.0025454 prot_P56782 [chloroplast] + 0.00239724 prot_P56790 [chloroplast] + 0.00163125 prot_P60129 [chloroplast] + 0.00139477 prot_P61839 [chloroplast] + 0.00161446 prot_P62095 [chloroplast] + 0.00152104 prot_P62100 [chloroplast] + 0.00138054 prot_P62109 [chloroplast] + 0.00172321 prot_P62113 [chloroplast] => O2, oxygen [chloroplast] + 4 H+, proton [thylakoidLumen] + 2 Plastoquinol-9 [chloroplast] | several | 1.10.3.9 | ATTanz_1_CG10040 and ATTanz_1_CG10540 and ATTanz_1_CG11150 and ATTanz_1_CG11160 and ATTanz_1_1G15490 and ATTanz_1_1G42390 and ATTanz_1_1G59910 and ATTanz_1_1G70640 and ATTanz_1_2G14190 and ATTanz_1_2G29960 and ATTanz_1_3G30260 and ATTanz_1_3G46540 and ATTanz_1_4G28350 and AtCg00070 and AtCg00080 and AtCg00220 and AtCg00270 and AtCg00300 and AtCg00550 and AtCg00560 and AtCg00570 and AtCg00580 and AtCg00690 and AtCg00700 | -
photosystem II | 2 H2O, water [chloroplast] + 4 H+, proton [chloroplast] + 4 Photon [chloroplast] + 2 Plastoquinone-9 [chloroplast] + 0.00847227 prot_G00024 [chloroplast] + 0.00585607 prot_G00137 [chloroplast] + 0.00852701 prot_G00232 [chloroplast] + 0.0043989 prot_G00284 [chloroplast] + 0.00411388 prot_G00503 [chloroplast] + 0.00354605 prot_G00579 [chloroplast] + 0.0105973 prot_G00800 [chloroplast] + 0.00334461 prot_G00816 [chloroplast] + 0.00721216 prot_G01079 [chloroplast] + 0.0033811 prot_G01568 [chloroplast] + 0.0106965 prot_G01588 [chloroplast] + 0.0170967 prot_G01717 [chloroplast] + 0.014829 prot_G01779 [chloroplast] + 0.0144323 prot_P56761 [chloroplast] + 0.00342562 prot_P56779 [chloroplast] + 0.00150243 prot_P56781 [chloroplast] + 0.0025454 prot_P56782 [chloroplast] + 0.00239724 prot_P56790 [chloroplast] + 0.00163125 prot_P60129 [chloroplast] + 0.00139477 prot_P61839 [chloroplast] + 0.00161446 prot_P62095 [chloroplast] + 0.00152104 prot_P62100 [chloroplast] + 0.00138054 prot_P62109 [chloroplast] + 0.00172321 prot_P62113 [chloroplast] => O2, oxygen [chloroplast] + 4 H+, proton [thylakoidLumen] + 2 Plastoquinol-9 [chloroplast] | several | 1.10.3.9 | ATTanz_1_CG10360 and ATTanz_1_CG10430 and ATTanz_1_CG10940 and ATTanz_1_CG11150 and ATTanz_1_1G15490 and ATTanz_1_1G42390 and ATTanz_1_1G59910 and ATTanz_1_1G70640 and ATTanz_1_2G14190 and ATTanz_1_2G29960 and ATTanz_1_3G30260 and ATTanz_1_3G46540 and ATTanz_1_4G28350 and AtCg00070 and AtCg00080 and AtCg00220 and AtCg00270 and AtCg00300 and AtCg00550 and AtCg00560 and AtCg00570 and AtCg00580 and AtCg00690 and AtCg00700 | -
photosystem II | 2 H2O, water [chloroplast] + 4 H+, proton [chloroplast] + 4 Photon [chloroplast] + 2 Plastoquinone-9 [chloroplast] + 0.00847227 prot_G00024 [chloroplast] + 0.00585607 prot_G00137 [chloroplast] + 0.00852701 prot_G00232 [chloroplast] + 0.0043989 prot_G00284 [chloroplast] + 0.00411388 prot_G00503 [chloroplast] + 0.00354605 prot_G00579 [chloroplast] + 0.0105973 prot_G00800 [chloroplast] + 0.00334461 prot_G00816 [chloroplast] + 0.00721216 prot_G01079 [chloroplast] + 0.0106965 prot_G01588 [chloroplast] + 0.0170967 prot_G01639 [chloroplast] + 0.0033811 prot_G01740 [chloroplast] + 0.014829 prot_G01779 [chloroplast] + 0.0144323 prot_P56761 [chloroplast] + 0.00342562 prot_P56779 [chloroplast] + 0.00150243 prot_P56781 [chloroplast] + 0.0025454 prot_P56782 [chloroplast] + 0.00239724 prot_P56790 [chloroplast] + 0.00163125 prot_P60129 [chloroplast] + 0.00139477 prot_P61839 [chloroplast] + 0.00161446 prot_P62095 [chloroplast] + 0.00152104 prot_P62100 [chloroplast] + 0.00138054 prot_P62109 [chloroplast] + 0.00172321 prot_P62113 [chloroplast] => O2, oxygen [chloroplast] + 4 H+, proton [thylakoidLumen] + 2 Plastoquinol-9 [chloroplast] | several | 1.10.3.9 | ATTanz_1_CG10360 and ATTanz_1_CG10430 and ATTanz_1_CG10930 and ATTanz_1_CG11160 and ATTanz_1_1G15490 and ATTanz_1_1G42390 and ATTanz_1_1G59910 and ATTanz_1_1G70640 and ATTanz_1_2G14190 and ATTanz_1_2G29960 and ATTanz_1_3G30260 and ATTanz_1_3G46540 and ATTanz_1_4G28350 and AtCg00070 and AtCg00080 and AtCg00220 and AtCg00270 and AtCg00300 and AtCg00550 and AtCg00560 and AtCg00570 and AtCg00580 and AtCg00690 and AtCg00700 | -
photosystem II | 2 H2O, water [chloroplast] + 4 H+, proton [chloroplast] + 4 Photon [chloroplast] + 2 Plastoquinone-9 [chloroplast] + 0.00847227 prot_G00024 [chloroplast] + 0.00585607 prot_G00137 [chloroplast] + 0.00852701 prot_G00232 [chloroplast] + 0.0043989 prot_G00284 [chloroplast] + 0.00411388 prot_G00503 [chloroplast] + 0.00354605 prot_G00579 [chloroplast] + 0.0105973 prot_G00800 [chloroplast] + 0.00334461 prot_G00816 [chloroplast] + 0.00721216 prot_G01079 [chloroplast] + 0.0162694 prot_G01576 [chloroplast] + 0.0106965 prot_G01588 [chloroplast] + 0.0033811 prot_G01765 [chloroplast] + 0.014829 prot_G01779 [chloroplast] + 0.0144323 prot_P56761 [chloroplast] + 0.00342562 prot_P56779 [chloroplast] + 0.00150243 prot_P56781 [chloroplast] + 0.0025454 prot_P56782 [chloroplast] + 0.00239724 prot_P56790 [chloroplast] + 0.00163125 prot_P60129 [chloroplast] + 0.00139477 prot_P61839 [chloroplast] + 0.00161446 prot_P62095 [chloroplast] + 0.00152104 prot_P62100 [chloroplast] + 0.00138054 prot_P62109 [chloroplast] + 0.00172321 prot_P62113 [chloroplast] => O2, oxygen [chloroplast] + 4 H+, proton [thylakoidLumen] + 2 Plastoquinol-9 [chloroplast] | several | 1.10.3.9 | ATTanz_1_CG10360 and ATTanz_1_CG10430 and ATTanz_1_CG10730 and ATTanz_1_CG11360 and ATTanz_1_1G15490 and ATTanz_1_1G42390 and ATTanz_1_1G59910 and ATTanz_1_1G70640 and ATTanz_1_2G14190 and ATTanz_1_2G29960 and ATTanz_1_3G30260 and ATTanz_1_3G46540 and ATTanz_1_4G28350 and AtCg00070 and AtCg00080 and AtCg00220 and AtCg00270 and AtCg00300 and AtCg00550 and AtCg00560 and AtCg00570 and AtCg00580 and AtCg00690 and AtCg00700 | -
photosystem II | 2 H2O, water [chloroplast] + 4 H+, proton [chloroplast] + 4 Photon [chloroplast] + 2 Plastoquinone-9 [chloroplast] + 0.00847227 prot_G00024 [chloroplast] + 0.00585607 prot_G00137 [chloroplast] + 0.00852701 prot_G00232 [chloroplast] + 0.0043989 prot_G00284 [chloroplast] + 0.00411388 prot_G00503 [chloroplast] + 0.00354605 prot_G00579 [chloroplast] + 0.0105973 prot_G00800 [chloroplast] + 0.00334461 prot_G00816 [chloroplast] + 0.00721216 prot_G01079 [chloroplast] + 0.0162694 prot_G01576 [chloroplast] + 0.0118793 prot_G01589 [chloroplast] + 0.0033811 prot_G01664 [chloroplast] + 0.0266649 prot_G01696 [chloroplast] + 0.0144323 prot_P56761 [chloroplast] + 0.00342562 prot_P56779 [chloroplast] + 0.00150243 prot_P56781 [chloroplast] + 0.0025454 prot_P56782 [chloroplast] + 0.00239724 prot_P56790 [chloroplast] + 0.00163125 prot_P60129 [chloroplast] + 0.00139477 prot_P61839 [chloroplast] + 0.00161446 prot_P62095 [chloroplast] + 0.00152104 prot_P62100 [chloroplast] + 0.00138054 prot_P62109 [chloroplast] + 0.00172321 prot_P62113 [chloroplast] => O2, oxygen [chloroplast] + 4 H+, proton [thylakoidLumen] + 2 Plastoquinol-9 [chloroplast] | several | 1.10.3.9 | ATTanz_1_CG10300 and ATTanz_1_CG10590 and ATTanz_1_CG10730 and ATTanz_1_CG11260 and ATTanz_1_1G15490 and ATTanz_1_1G42390 and ATTanz_1_1G59910 and ATTanz_1_1G70640 and ATTanz_1_2G14190 and ATTanz_1_2G29960 and ATTanz_1_3G30260 and ATTanz_1_3G46540 and ATTanz_1_4G28350 and AtCg00070 and AtCg00080 and AtCg00220 and AtCg00270 and AtCg00300 and AtCg00550 and AtCg00560 and AtCg00570 and AtCg00580 and AtCg00690 and AtCg00700 | -
photosystem II | 2 H2O, water [chloroplast] + 4 H+, proton [chloroplast] + 4 Photon [chloroplast] + 2 Plastoquinone-9 [chloroplast] + 0.00847227 prot_G00024 [chloroplast] + 0.00585607 prot_G00137 [chloroplast] + 0.00852701 prot_G00232 [chloroplast] + 0.0043989 prot_G00284 [chloroplast] + 0.00411388 prot_G00503 [chloroplast] + 0.00354605 prot_G00579 [chloroplast] + 0.0105973 prot_G00800 [chloroplast] + 0.00334461 prot_G00816 [chloroplast] + 0.00721216 prot_G01079 [chloroplast] + 0.0266649 prot_G01619 [chloroplast] + 0.0033811 prot_G01636 [chloroplast] + 0.0118793 prot_G01706 [chloroplast] + 0.0170967 prot_G01717 [chloroplast] + 0.0144323 prot_P56761 [chloroplast] + 0.00342562 prot_P56779 [chloroplast] + 0.00150243 prot_P56781 [chloroplast] + 0.0025454 prot_P56782 [chloroplast] + 0.00239724 prot_P56790 [chloroplast] + 0.00163125 prot_P60129 [chloroplast] + 0.00139477 prot_P61839 [chloroplast] + 0.00161446 prot_P62095 [chloroplast] + 0.00152104 prot_P62100 [chloroplast] + 0.00138054 prot_P62109 [chloroplast] + 0.00172321 prot_P62113 [chloroplast] => O2, oxygen [chloroplast] + 4 H+, proton [thylakoidLumen] + 2 Plastoquinol-9 [chloroplast] | several | 1.10.3.9 | ATTanz_1_CG10190 and ATTanz_1_CG10500 and ATTanz_1_CG11040 and ATTanz_1_CG11150 and ATTanz_1_1G15490 and ATTanz_1_1G42390 and ATTanz_1_1G59910 and ATTanz_1_1G70640 and ATTanz_1_2G14190 and ATTanz_1_2G29960 and ATTanz_1_3G30260 and ATTanz_1_3G46540 and ATTanz_1_4G28350 and AtCg00070 and AtCg00080 and AtCg00220 and AtCg00270 and AtCg00300 and AtCg00550 and AtCg00560 and AtCg00570 and AtCg00580 and AtCg00690 and AtCg00700 | -

Subsystem: Lightreactions